A KEGG organism pathway
Organism: Actinobacillus pleuropneumoniae JL03 (serotype 3) (Prokaryotes > Bacteria > other Gammaproteobacteria > Actinobacillus)
Derived from the reference map by orthology, which does not show that the pathway is active here.

## Reaction sequence 1 (genes listed for only part of it)
(1) Sulfate => Adenylyl sulfate. ATP + Sulfate <=> Diphosphate + Adenylyl sulfate (R00529, EC 2.7.7.4). Catalysed by sulfate adenylyltransferase subunit 1: cysN (APJL_1883); sulfate adenylyltransferase subunit 2: cysD (APJL_1884).
(2) Adenylyl sulfate => 3'-Phosphoadenylyl sulfate. Reaction R00509. No gene is listed for this step.
(3) 3'-Phosphoadenylyl sulfate => Sulfite. Thioredoxin + 3'-Phosphoadenylyl sulfate <=> Thioredoxin disulfide + Sulfite + Adenosine 3',5'-bisphosphate (R02021, EC 1.8.4.8). Catalysed by phosphoadenosine phosphosulfate reductase: cysH (APJL_1885).
(4) Sulfite => Hydrogen sulfide. Hydrogen sulfide + 3 NADP+ + 3 H2O <=> Sulfite + 3 NADPH + 3 H+ (R00858, EC 1.8.1.2). Catalysed by sulfite reductase (NADPH) flavoprotein alpha-component: cysJ (APJL_1882); sulfite reductase (NADPH) hemoprotein beta-component: cysI (APJL_1881).

## Further reactions
  Hydrogen sulfide => L-Cysteine. O-Acetyl-L-serine + Hydrogen sulfide <=> L-Cysteine + Acetate (R00897, EC 2.5.1.47). Catalysed by cysteine synthase: cysK (APJL_0254).

Name of this pathway: Sulfur cycle - Actinobacillus pleuropneumoniae JL03 (serotype 3)
KEGG pathway apj01320
Class: Pathway map

## Modules complete in this genome
  Cysteine biosynthesis, serine => cysteine (M00021)
